One subsystem of KBase model GCF_000400955.1, a genome-scale metabolic model of Spiroplasma syrphidicola EA-1: 34 reactions and 11 genes.
The model file names no subsystems; reactions are grouped by the subsystem or pathway that their identifiers have in BiGG, VMH, KEGG or MetaCyc, so a group may be only a fragment of its pathway.

reaction | equation | compartment | EC | gene rule | PMID
Lead (Pb+2) ABC transporter | H2O [cytosol] + ATP [cytosol] + Pb [cytosol] → ADP [cytosol] + Phosphate [cytosol] + H+ [cytosol] + Pb [extracellular space] | several | - | SSYRP_RS03170 and SSYRP_RS02770 and SSYRP_RS05040 | -
oligopeptide-transporting ATPase | H2O [cytosol] + ATP [cytosol] + L-alanylglycine [extracellular space] → ADP [cytosol] + Phosphate [cytosol] + H+ [cytosol] + L-alanylglycine [cytosol] | several | 3.6.3.23, 3.A.1.5.- | SSYRP_RS02110 or SSYRP_RS02100 or SSYRP_RS02105 or SSYRP_RS02115 | -
Dipeptide transport via ABC system (ala-thr) | H2O [cytosol] + ATP [cytosol] + ala-L-Thr-L [extracellular space] → ADP [cytosol] + Phosphate [cytosol] + H+ [cytosol] + ala-L-Thr-L [cytosol] | several | 3.A.1.5.- | SSYRP_RS02110 or SSYRP_RS02100 or SSYRP_RS02105 or SSYRP_RS02115 | -
Dipeptide transport via ABC system (ala-glu) | H2O [cytosol] + ATP [cytosol] + ala-L-glu-L [extracellular space] → ADP [cytosol] + Phosphate [cytosol] + H+ [cytosol] + ala-L-glu-L [cytosol] | several | 3.A.1.5.- | SSYRP_RS02110 or SSYRP_RS02100 or SSYRP_RS02105 or SSYRP_RS02115 | -
salicin transport via PEP:Pyr PTS | Phosphoenolpyruvate [cytosol] + Salicin [extracellular space] ⇌ Pyruvate [cytosol] + Salicin-6P [cytosol] | several | - | SSYRP_RS04730 | -
oligopeptide-transporting ATPase | H2O [cytosol] + ATP [cytosol] + Cys-Gly [extracellular space] → ADP [cytosol] + Phosphate [cytosol] + H+ [cytosol] + Cys-Gly [cytosol] | several | 3.6.3.23, 3.A.1.5.- | SSYRP_RS02110 or SSYRP_RS02100 or SSYRP_RS02105 or SSYRP_RS02115 | -
oligopeptide-transporting ATPase | H2O [cytosol] + ATP [cytosol] + Gly-Met [extracellular space] → ADP [cytosol] + Phosphate [cytosol] + H+ [cytosol] + Gly-Met [cytosol] | several | 3.6.3.23, 3.A.1.5.- | SSYRP_RS02110 or SSYRP_RS02100 or SSYRP_RS02105 or SSYRP_RS02115 | -
oligopeptide-transporting ATPase | H2O [cytosol] + ATP [cytosol] + ala-L-asp-L [extracellular space] → ADP [cytosol] + Phosphate [cytosol] + H+ [cytosol] + ala-L-asp-L [cytosol] | several | 3.6.3.23, 3.A.1.5.- | SSYRP_RS02110 or SSYRP_RS02100 or SSYRP_RS02105 or SSYRP_RS02115 | -
Gly-Phe ABC transporters | H2O [cytosol] + ATP [cytosol] + Gly-Phe [extracellular space] → ADP [cytosol] + Phosphate [cytosol] + H+ [cytosol] + Gly-Phe [cytosol] | several | 3.A.1.5.- | SSYRP_RS02110 or SSYRP_RS02100 or SSYRP_RS02105 or SSYRP_RS02115 | -
Gly-Cys ABC transporters | H2O [cytosol] + ATP [cytosol] + Gly-Cys [extracellular space] → ADP [cytosol] + Phosphate [cytosol] + H+ [cytosol] + Gly-Cys [cytosol] | several | 3.A.1.5.- | SSYRP_RS02110 or SSYRP_RS02100 or SSYRP_RS02105 or SSYRP_RS02115 | -
oligopeptide-transporting ATPase | H2O [cytosol] + ATP [cytosol] + Gly-Gln [extracellular space] → ADP [cytosol] + Phosphate [cytosol] + H+ [cytosol] + Gly-Gln [cytosol] | several | 3.6.3.23, 3.A.1.5.- | SSYRP_RS02110 or SSYRP_RS02100 or SSYRP_RS02105 or SSYRP_RS02115 | -
riboflavin transport in via proton symport | H+ [extracellular space] + Riboflavin [extracellular space] ⇌ H+ [cytosol] + Riboflavin [cytosol] | several | - | SSYRP_RS01900 | -
Mg2+-importing ATPase | H2O [cytosol] + ATP [cytosol] + Mg [extracellular space] → ADP [cytosol] + Phosphate [cytosol] + H+ [cytosol] + Mg [cytosol] | several | 3.6.3.2, 7.2.2.m | - | -
Gly-Try ABC transporters | H2O [cytosol] + ATP [cytosol] + Gly-Tyr [extracellular space] → ADP [cytosol] + Phosphate [cytosol] + H+ [cytosol] + Gly-Tyr [cytosol] | several | 3.A.1.5.- | SSYRP_RS02110 or SSYRP_RS02100 or SSYRP_RS02105 or SSYRP_RS02115 | -
oligopeptide-transporting ATPase | H2O [cytosol] + ATP [cytosol] + Ala-Leu [extracellular space] → ADP [cytosol] + Phosphate [cytosol] + H+ [cytosol] + Ala-Leu [cytosol] | several | 3.6.3.23, 3.A.1.5.- | SSYRP_RS02110 or SSYRP_RS02100 or SSYRP_RS02105 or SSYRP_RS02115 | -
oligopeptide-transporting ATPase | H2O [cytosol] + ATP [cytosol] + gly-asp-L [extracellular space] → ADP [cytosol] + Phosphate [cytosol] + H+ [cytosol] + gly-asp-L [cytosol] | several | 3.6.3.23 | SSYRP_RS02110 or SSYRP_RS02100 or SSYRP_RS02105 or SSYRP_RS02115 | -
Hypoxanthine ion-coupled transport | H+ [extracellular space] + HYXN [extracellular space] ⇌ H+ [cytosol] + HYXN [cytosol] | several | - | SSYRP_RS04370 | -
Dipeptide transport via ABC system (gly-pro-L) | H2O [cytosol] + ATP [cytosol] + gly-pro-L [extracellular space] → ADP [cytosol] + Phosphate [cytosol] + H+ [cytosol] + gly-pro-L [cytosol] | several | 3.A.1.5.- | SSYRP_RS02110 or SSYRP_RS02100 or SSYRP_RS02105 or SSYRP_RS02115 | -
Gly-Leu ABC transporters | H2O [cytosol] + ATP [cytosol] + Gly-Leu [extracellular space] → ADP [cytosol] + Phosphate [cytosol] + H+ [cytosol] + Gly-Leu [cytosol] | several | 3.A.1.5.- | SSYRP_RS02110 or SSYRP_RS02100 or SSYRP_RS02105 or SSYRP_RS02115 | -
O2 transport via diffusion | O2 [extracellular space] ⇌ O2 [cytosol] | several | - | - | -
Dipeptide transport via ABC system (gly-glu) | H2O [cytosol] + ATP [cytosol] + gly-glu-L [extracellular space] → ADP [cytosol] + Phosphate [cytosol] + H+ [cytosol] + gly-glu-L [cytosol] | several | - | SSYRP_RS02110 or SSYRP_RS02100 or SSYRP_RS02105 or SSYRP_RS02115 | -
oligopeptide-transporting ATPase | H2O [cytosol] + ATP [cytosol] + Ala-Gln [extracellular space] → ADP [cytosol] + Phosphate [cytosol] + H+ [cytosol] + Ala-Gln [cytosol] | several | 3.6.3.23, 3.A.1.5.- | SSYRP_RS02110 or SSYRP_RS02100 or SSYRP_RS02105 or SSYRP_RS02115 | -
Uracil permease | H+ [extracellular space] + Uracil [extracellular space] ⇌ H+ [cytosol] + Uracil [cytosol] | several | 2.A.40.-.- | SSYRP_RS01385 | -
Dipeptide transport via ABC system (met-ala) | H2O [cytosol] + ATP [cytosol] + met-L-ala-L [extracellular space] → ADP [cytosol] + Phosphate [cytosol] + H+ [cytosol] + met-L-ala-L [cytosol] | several | 3.A.1.5.- | SSYRP_RS02110 or SSYRP_RS02100 or SSYRP_RS02105 or SSYRP_RS02115 | -
Dipeptide transport via ABC system (gly-asn) | H2O [cytosol] + ATP [cytosol] + gly-asn-L [extracellular space] → ADP [cytosol] + Phosphate [cytosol] + H+ [cytosol] + gly-asn-L [cytosol] | several | 3.A.1.5.- | SSYRP_RS02110 or SSYRP_RS02100 or SSYRP_RS02105 or SSYRP_RS02115 | -
oligopeptide-transporting ATPase | H2O [cytosol] + ATP [cytosol] + Ala-His [extracellular space] → ADP [cytosol] + Phosphate [cytosol] + H+ [cytosol] + Ala-His [cytosol] | several | 3.6.3.23, 3.A.1.5.- | SSYRP_RS02110 or SSYRP_RS02100 or SSYRP_RS02105 or SSYRP_RS02115 | -
CO2 transporter via diffusion | CO2 [extracellular space] ⇌ CO2 [cytosol] | several | - | - | -
cobalt transport in/out via permease (no H+) | Co2+ [extracellular space] → Co2+ [cytosol] | several | - | - | -
chlorideion transport out via diffusion | Cl- [extracellular space] → Cl- [cytosol] | several | - | - | -
ZN2t4 | Zn2+ [extracellular space] + H+ [cytosol] + K+ [cytosol] → Zn2+ [cytosol] + H+ [extracellular space] + K+ [extracellular space] | several | - | - | -
ammonium transport out via K+ antiport | NH3 [extracellular space] + K+ [cytosol] → NH3 [cytosol] + K+ [extracellular space] | several | - | - | -
sulfate transport in via proton symport | Sulfate [extracellular space] + H+ [extracellular space] → Sulfate [cytosol] + H+ [cytosol] | several | 2.A.53.-.- | - | -
Copper transport via ABC system | H2O [cytosol] + ATP [cytosol] + Cu2+ [extracellular space] → ADP [cytosol] + Phosphate [cytosol] + Cu2+ [cytosol] + H+ [cytosol] | several | - | SSYRP_RS03170 and SSYRP_RS02770 and SSYRP_RS05040 | -
Copper-transporting ATPase | H2O [cytosol] + ATP [cytosol] + Cu2+ [cytosol] → ADP [cytosol] + Phosphate [cytosol] + Cu2+ [extracellular space] + H+ [cytosol] | several | 3.6.3.-, 3.6.3.4, 3.A.3.-.- | SSYRP_RS03170 and SSYRP_RS02770 and SSYRP_RS05040 | -

Subsystem: Transport